A KEGG organism pathway
Organism: Betaproteobacteria bacterium GR16-43 (Prokaryotes > Bacteria > Betaproteobacteria > unclassified Betaproteobacteria) (part 2 of 7)
The steps and any description are KEGG's general ones. This genome's genes are matched to them by orthology.

## Reaction sequence 8
1. 5-Phospho-alpha-D-ribose 1-diphosphate <=> 1-(5-Phospho-D-ribosyl)-ATP. 1-(5-Phospho-D-ribosyl)-ATP + Diphosphate <=> ATP + 5-Phospho-alpha-D-ribose 1-diphosphate (R01071, EC 2.4.2.17). Catalysed by ATP phosphoribosyltransferase: BWI17_08615; ATP phosphoribosyltransferase regulatory subunit: BWI17_12765.
2. 1-(5-Phospho-D-ribosyl)-ATP <=> Phosphoribosyl-AMP. 1-(5-Phospho-D-ribosyl)-ATP + H2O <=> Phosphoribosyl-AMP + Diphosphate (R04035, EC 3.6.1.31). Catalysed by phosphoribosyl-ATP pyrophosphohydrolase: BWI17_08655.
3. Phosphoribosyl-AMP <=> 5-(5-Phospho-D-ribosylaminoformimino)-1-(5-phosphoribosyl)-imidazole-4-carboxamide. Phosphoribosyl-AMP + H2O <=> 5-(5-Phospho-D-ribosylaminoformimino)-1-(5-phosphoribosyl)-imidazole-4-carboxamide (R04037, EC 3.5.4.19). Catalysed by phosphoribosyl-AMP cyclohydrolase: hisI (BWI17_08650).
4. 5-(5-Phospho-D-ribosylaminoformimino)-1-(5-phosphoribosyl)-imidazole-4-carboxamide <=> N-(5'-Phospho-D-1'-ribulosylformimino)-5-amino-1-(5''-phospho-D-ribosyl)-4-imidazolecarboxamide (R04640, EC 5.3.1.16). Catalysed by phosphoribosylformimino-5-aminoimidazole carboxamide ribotide isomerase: BWI17_08640.
5. N-(5'-Phospho-D-1'-ribulosylformimino)-5-amino-1-(5''-phospho-D-ribosyl)-4-imidazolecarboxamide <=> D-erythro-1-(Imidazol-4-yl)glycerol 3-phosphate. N-(5'-Phospho-D-1'-ribulosylformimino)-5-amino-1-(5''-phospho-D-ribosyl)-4-imidazolecarboxamide + L-Glutamine <=> D-erythro-1-(Imidazol-4-yl)glycerol 3-phosphate + 1-(5'-Phosphoribosyl)-5-amino-4-imidazolecarboxamide + L-Glutamate (R04558, EC 4.3.2.10). Catalysed by imidazole glycerol-phosphate synthase subunit HisF: BWI17_08645; imidazole glycerol-phosphate synthase subunit HisH: BWI17_08635.
6. D-erythro-1-(Imidazol-4-yl)glycerol 3-phosphate <=> 3-(Imidazol-4-yl)-2-oxopropyl phosphate. D-erythro-1-(Imidazol-4-yl)glycerol 3-phosphate <=> 3-(Imidazol-4-yl)-2-oxopropyl phosphate + H2O (R03457, EC 4.2.1.19). Catalysed by imidazoleglycerol-phosphate dehydratase: BWI17_08630.
7. 3-(Imidazol-4-yl)-2-oxopropyl phosphate <=> L-Histidinol phosphate. L-Histidinol phosphate + 2-Oxoglutarate <=> 3-(Imidazol-4-yl)-2-oxopropyl phosphate + L-Glutamate (R03243, EC 2.6.1.9). Catalysed by histidinol-phosphate aminotransferase: BWI17_08625, BWI17_13655.
8. L-Histidinol phosphate <=> L-Histidinol. L-Histidinol phosphate + H2O <=> L-Histidinol + Orthophosphate (R03013, EC 3.1.3.15). Catalysed by histidinol-phosphatase: BWI17_00300.
9. L-Histidinol <=> L-Histidinal. L-Histidinol + NAD+ <=> L-Histidinal + NADH + H+ (R03012, EC 1.1.1.23). Catalysed by histidinol dehydrogenase: BWI17_08620.
10. L-Histidinal <=> L-Histidine. L-Histidinal + H2O + NAD+ <=> L-Histidine + NADH + H+ (R01163, EC 1.1.1.23). Catalysed by histidinol dehydrogenase: BWI17_08620.

## Reaction sequence 9
1. L-Aspartate <=> 4-Phospho-L-aspartate. ATP + L-Aspartate <=> ADP + 4-Phospho-L-aspartate (R00480, EC 2.7.2.4). Catalysed by aspartate kinase: BWI17_21080.
2. 4-Phospho-L-aspartate <=> L-Aspartate 4-semialdehyde. L-Aspartate 4-semialdehyde + Orthophosphate + NADP+ <=> 4-Phospho-L-aspartate + NADPH + H+ (R02291, EC 1.2.1.11). Catalysed by aspartate-semialdehyde dehydrogenase: BWI17_19115.
3. L-Aspartate 4-semialdehyde <=> (2S,4S)-4-Hydroxy-2,3,4,5-tetrahydrodipicolinate. L-Aspartate 4-semialdehyde + Pyruvate <=> (2S,4S)-4-Hydroxy-2,3,4,5-tetrahydrodipicolinate + H2O (R10147, EC 4.3.3.7). Catalysed by 4-hydroxy-tetrahydrodipicolinate synthase: BWI17_00145, BWI17_20680.
4. (2S,4S)-4-Hydroxy-2,3,4,5-tetrahydrodipicolinate <=> 2,3,4,5-Tetrahydrodipicolinate. 2,3,4,5-Tetrahydrodipicolinate + NAD+ + H2O <=> (2S,4S)-4-Hydroxy-2,3,4,5-tetrahydrodipicolinate + NADH + H+ (R04198, EC 1.17.1.8). Catalysed by 4-hydroxy-tetrahydrodipicolinate reductase: BWI17_09900. Alternatively: 2,3,4,5-Tetrahydrodipicolinate + NADP+ + H2O <=> (2S,4S)-4-Hydroxy-2,3,4,5-tetrahydrodipicolinate + NADPH + H+ (R04199, EC 1.17.1.8). Catalysed by 4-hydroxy-tetrahydrodipicolinate reductase: BWI17_09900.
5. 2,3,4,5-Tetrahydrodipicolinate <=> N-Succinyl-2-L-amino-6-oxoheptanedioate. Succinyl-CoA + 2,3,4,5-Tetrahydrodipicolinate + H2O <=> CoA + N-Succinyl-2-L-amino-6-oxoheptanedioate (R04365, EC 2.3.1.117). Catalysed by 2,3,4,5-tetrahydropyridine-2,6-dicarboxylate N-succinyltransferase: BWI17_22205.
6. N-Succinyl-2-L-amino-6-oxoheptanedioate <=> N-Succinyl-LL-2,6-diaminoheptanedioate. N-Succinyl-LL-2,6-diaminoheptanedioate + 2-Oxoglutarate <=> N-Succinyl-2-L-amino-6-oxoheptanedioate + L-Glutamate (R04475, EC 2.6.1.17). Catalysed by acetylornithine/N-succinyldiaminopimelate aminotransferase: BWI17_08475; N-succinyldiaminopimelate aminotransferase: BWI17_22195.
7. N-Succinyl-LL-2,6-diaminoheptanedioate <=> LL-2,6-Diaminoheptanedioate. N-Succinyl-LL-2,6-diaminoheptanedioate + H2O <=> Succinate + LL-2,6-Diaminoheptanedioate (R02734, EC 3.5.1.18). Catalysed by succinyl-diaminopimelate desuccinylase: BWI17_08235, BWI17_22230.
8. LL-2,6-Diaminoheptanedioate <=> meso-2,6-Diaminoheptanedioate (R02735, EC 5.1.1.7). Catalysed by diaminopimelate epimerase: BWI17_09115.
9. meso-2,6-Diaminoheptanedioate <=> L-Lysine. meso-2,6-Diaminoheptanedioate <=> L-Lysine + CO2 (R00451, EC 4.1.1.20). Catalysed by diaminopimelate decarboxylase: BWI17_06035.

## Reaction sequence 10
1. Malonyl-[acyl-carrier protein] <=> Malonyl-[acp] methyl ester. S-Adenosyl-L-methionine + Malonyl-[acyl-carrier protein] <=> S-Adenosyl-L-homocysteine + Malonyl-[acp] methyl ester (R09543, EC 2.1.1.197). Catalysed by malonyl-CoA O-methyltransferase: BWI17_01280.
2. Malonyl-[acp] methyl ester <=> 3-Ketoglutaryl-[acp] methyl ester. Malonyl-[acp] methyl ester + Malonyl-[acyl-carrier protein] <=> 3-Ketoglutaryl-[acp] methyl ester + CO2 + Acyl-carrier protein (R10115, EC 2.3.1.179, 2.3.1.41). Catalysed by 3-oxoacyl-[acyl-carrier-protein] synthase I: BWI17_12610; 3-oxoacyl-[acyl-carrier-protein] synthase II: BWI17_14050, BWI17_15895.
3. 3-Ketoglutaryl-[acp] methyl ester <=> 3-Hydroxyglutaryl-[acp] methyl ester. 3-Ketoglutaryl-[acp] methyl ester + NADPH + H+ <=> 3-Hydroxyglutaryl-[acp] methyl ester + NADP+ (R10116, EC 1.1.1.100). Catalysed by 3-oxoacyl-[acyl-carrier protein] reductase: BWI17_14015, BWI17_14025, BWI17_14055, fabG, BWI17_20930.
4. 3-Hydroxyglutaryl-[acp] methyl ester <=> Enoylglutaryl-[acp] methyl ester. 3-Hydroxyglutaryl-[acp] methyl ester <=> Enoylglutaryl-[acp] methyl ester + H2O (R10117, EC 4.2.1.59). Catalysed by 3-hydroxyacyl-[acyl-carrier-protein] dehydratase: BWI17_14040, BWI17_22040.
5. Enoylglutaryl-[acp] methyl ester <=> Glutaryl-[acp] methyl ester. Enoylglutaryl-[acp] methyl ester + NADPH + H+ <=> Glutaryl-[acp] methyl ester + NADP+ (R10118, EC 1.3.1.10). Catalysed by enoyl-[acyl-carrier protein] reductase I: BWI17_12925.
6. Glutaryl-[acp] methyl ester <=> 3-Ketopimeloyl-[acp] methyl ester. Glutaryl-[acp] methyl ester + Malonyl-[acyl-carrier protein] <=> 3-Ketopimeloyl-[acp] methyl ester + CO2 + Acyl-carrier protein (R10119, EC 2.3.1.179, 2.3.1.41). Catalysed by 3-oxoacyl-[acyl-carrier-protein] synthase I: BWI17_12610; 3-oxoacyl-[acyl-carrier-protein] synthase II: BWI17_14050, BWI17_15895.
7. 3-Ketopimeloyl-[acp] methyl ester <=> 3-Hydroxypimeloyl-[acp] methyl ester. 3-Ketopimeloyl-[acp] methyl ester + NADPH + H+ <=> 3-Hydroxypimeloyl-[acp] methyl ester + NADP+ (R10120, EC 1.1.1.100). Catalysed by 3-oxoacyl-[acyl-carrier protein] reductase: BWI17_14015, BWI17_14025, BWI17_14055, fabG, BWI17_20930.
8. 3-Hydroxypimeloyl-[acp] methyl ester <=> Enoylpimeloyl-[acp] methyl ester. 3-Hydroxypimeloyl-[acp] methyl ester <=> Enoylpimeloyl-[acp] methyl ester + H2O (R10121, EC 4.2.1.59). Catalysed by 3-hydroxyacyl-[acyl-carrier-protein] dehydratase: BWI17_14040, BWI17_22040.
9. Enoylpimeloyl-[acp] methyl ester <=> Pimeloyl-[acyl-carrier protein] methyl ester. Enoylpimeloyl-[acp] methyl ester + NADPH + H+ <=> Pimeloyl-[acyl-carrier protein] methyl ester + NADP+ (R10122, EC 1.3.1.10). Catalysed by enoyl-[acyl-carrier protein] reductase I: BWI17_12925.
10. Pimeloyl-[acyl-carrier protein] methyl ester <=> Pimeloyl-[acyl-carrier protein]. Pimeloyl-[acyl-carrier protein] methyl ester + H2O <=> Pimeloyl-[acyl-carrier protein] + Methanol (R09725, EC 3.1.1.85). Catalysed by pimeloyl-[acyl-carrier protein] methyl ester esterase: BWI17_01275.

## Reaction sequence 11
1. ADP <=> dADP. dADP + Thioredoxin disulfide + H2O <=> Thioredoxin + ADP (R02017, EC 1.17.4.1). Catalysed by ribonucleoside-diphosphate reductase alpha chain: BWI17_06435, BWI17_10980; ribonucleoside-diphosphate reductase beta chain: BWI17_11000.
2. dADP <=> dATP. ATP + dADP <=> ADP + dATP (R01137, EC 2.7.4.6). Catalysed by nucleoside-diphosphate kinase: BWI17_12695.
3. New starting compound: GDP <=> dGDP. dGDP + Thioredoxin disulfide + H2O <=> GDP + Thioredoxin (R02019, EC 1.17.4.1). Catalysed by ribonucleoside-diphosphate reductase alpha chain: BWI17_06435, BWI17_10980; ribonucleoside-diphosphate reductase beta chain: BWI17_11000.
4. dGDP <=> dGTP. ATP + dGDP <=> ADP + dGTP (R01857, EC 2.7.4.6). Catalysed by nucleoside-diphosphate kinase: BWI17_12695.
5. New starting compound: CDP <=> dCDP. dCDP + Thioredoxin disulfide + H2O <=> Thioredoxin + CDP (R02024, EC 1.17.4.1). Catalysed by ribonucleoside-diphosphate reductase alpha chain: BWI17_06435, BWI17_10980; ribonucleoside-diphosphate reductase beta chain: BWI17_11000.
6. dCDP <=> dCTP. ATP + dCDP <=> ADP + dCTP (R02326, EC 2.7.4.6). Catalysed by nucleoside-diphosphate kinase: BWI17_12695.
7. New starting compound: UDP <=> dUDP. dUDP + Thioredoxin disulfide + H2O <=> Thioredoxin + UDP (R02018, EC 1.17.4.1). Catalysed by ribonucleoside-diphosphate reductase alpha chain: BWI17_06435, BWI17_10980; ribonucleoside-diphosphate reductase beta chain: BWI17_11000.
8. dUDP <=> dUTP. ATP + dUDP <=> ADP + dUTP (R02331, EC 2.7.4.6). Catalysed by nucleoside-diphosphate kinase: BWI17_12695.

## Reaction sequence 12
1. GTP <=> Formamidopyrimidine nucleoside triphosphate. Reaction R00428 (BWI17_15770, BWI17_08510), as in step 1 of reaction sequence 4.
2. Formamidopyrimidine nucleoside triphosphate <=> 2,5-Diaminopyrimidine nucleoside triphosphate. Reaction R05046 (BWI17_15770, BWI17_08510), as in step 2 of reaction sequence 4.
3. 2,5-Diaminopyrimidine nucleoside triphosphate <=> 2,5-Diamino-6-(5'-triphosphoryl-3',4'-trihydroxy-2'-oxopentyl)-amino-4-oxopyrimidine. Reaction R05048 (BWI17_15770, BWI17_08510), as in step 3 of reaction sequence 4.
4. 2,5-Diamino-6-(5'-triphosphoryl-3',4'-trihydroxy-2'-oxopentyl)-amino-4-oxopyrimidine <=> 7,8-Dihydroneopterin 3'-triphosphate. Reaction R04639 (BWI17_15770, BWI17_08510), as in step 4 of reaction sequence 4.
5. 7,8-Dihydroneopterin 3'-triphosphate <=> 6-Carboxy-5,6,7,8-tetrahydropterin. 7,8-Dihydroneopterin 3'-triphosphate + H2O <=> 6-Carboxy-5,6,7,8-tetrahydropterin + Acetaldehyde + Triphosphate (R09959, EC 4.1.2.50). Catalysed by 6-pyruvoyltetrahydropterin/6-carboxytetrahydropterin synthase: BWI17_02710.
6. 6-Carboxy-5,6,7,8-tetrahydropterin <=> 7-Carboxy-7-carbaguanine. 6-Carboxy-5,6,7,8-tetrahydropterin <=> 7-Carboxy-7-carbaguanine + Ammonia (R10002, EC 4.3.99.3). Catalysed by 7-carboxy-7-deazaguanine synthase: BWI17_02705.
7. 7-Carboxy-7-carbaguanine <=> 7-Cyano-7-carbaguanine. 2 ATP + Ammonia + 7-Carboxy-7-carbaguanine <=> 2 AMP + 2 Diphosphate + 7-Cyano-7-carbaguanine (R09978, EC 6.3.4.20). Catalysed by 7-cyano-7-deazaguanine synthase: BWI17_20190.
8. 7-Cyano-7-carbaguanine <=> 7-Aminomethyl-7-carbaguanine. 7-Aminomethyl-7-carbaguanine + 2 NADP+ <=> 7-Cyano-7-carbaguanine + 2 NADPH + 2 H+ (R07605, EC 1.7.1.13). Catalysed by 7-cyano-7-deazaguanine reductase: BWI17_22165.

## Reaction sequence 13 (genes listed for only part of it)
1. Oxaloacetate + Propanoyl-CoA <=> 2-Methylcitrate. 2-Methylcitrate + CoA <=> Propanoyl-CoA + Oxaloacetate + H2O (R00931, EC 2.3.3.5). Catalysed by 2-methylcitrate synthase: BWI17_17580.
2. 2-Methylcitrate <=> 2-Methyl-trans-aconitate. Reaction R11263. No gene is listed for this step.
3. 2-Methyl-trans-aconitate <=> (Z)-But-2-ene-1,2,3-tricarboxylate (R11264, EC 5.3.3.-). Catalysed by 2-methylaconitate isomerase: BWI17_17625.
* Alternative to steps 2-3: 2-Methylcitrate <=> (Z)-But-2-ene-1,2,3-tricarboxylate. 2-Methylcitrate <=> (Z)-But-2-ene-1,2,3-tricarboxylate + H2O (R04424, EC 4.2.1.79). Catalysed by 2-methylcitrate dehydratase: BWI17_17590.
4. (Z)-But-2-ene-1,2,3-tricarboxylate <=> (2S,3R)-3-Hydroxybutane-1,2,3-tricarboxylate. (2S,3R)-3-Hydroxybutane-1,2,3-tricarboxylate <=> (Z)-But-2-ene-1,2,3-tricarboxylate + H2O (R04425, EC 4.2.1.99). Catalysed by aconitate hydratase A / 2-methylisocitrate dehydratase: BWI17_17600, BWI17_17620.
5. (2S,3R)-3-Hydroxybutane-1,2,3-tricarboxylate <=> Succinate. (2S,3R)-3-Hydroxybutane-1,2,3-tricarboxylate <=> Pyruvate + Succinate (R00409, EC 4.1.3.30). Catalysed by methylisocitrate lyase: BWI17_17575.
6. Succinate <=> Fumarate. Reaction R02164 (BWI17_17540, sdhB, BWI17_17550, BWI17_17545), as in step 8 of reaction sequence 3.
7. Fumarate <=> (S)-Malate. Reaction R01082 (BWI17_20485, BWI17_16190), as in step 9 of reaction sequence 3.
8. (S)-Malate <=> Oxaloacetate. Reaction R00342 (BWI17_17685), as in step 10 of reaction sequence 3.

## Reaction sequence 14
1. Phosphoenolpyruvate + D-Erythrose 4-phosphate <=> 2-Dehydro-3-deoxy-D-arabino-heptonate 7-phosphate. Phosphoenolpyruvate + D-Erythrose 4-phosphate + H2O <=> 2-Dehydro-3-deoxy-D-arabino-heptonate 7-phosphate + Orthophosphate (R01826, EC 2.5.1.54). Catalysed by 3-deoxy-7-phosphoheptulonate synthase: BWI17_12650, BWI17_12655; 3-deoxy-7-phosphoheptulonate synthase: BWI17_12660.
2. 2-Dehydro-3-deoxy-D-arabino-heptonate 7-phosphate <=> 3-Dehydroquinate. 2-Dehydro-3-deoxy-D-arabino-heptonate 7-phosphate <=> 3-Dehydroquinate + Orthophosphate (R03083, EC 4.2.3.4). Catalysed by 3-dehydroquinate synthase: BWI17_05190.
3. 3-Dehydroquinate <=> 3-Dehydroshikimate. 3-Dehydroquinate <=> 3-Dehydroshikimate + H2O (R03084, EC 4.2.1.10). Catalysed by 3-dehydroquinate dehydratase II: BWI17_06820.
4. 3-Dehydroshikimate <=> Shikimate. Shikimate + NADP+ <=> 3-Dehydroshikimate + NADPH + H+ (R02413, EC 1.1.1.25). Catalysed by shikimate dehydrogenase: BWI17_06010.
5. Shikimate <=> Shikimate 3-phosphate. ATP + Shikimate <=> ADP + Shikimate 3-phosphate (R02412, EC 2.7.1.71). Catalysed by shikimate kinase: BWI17_05185.
6. Shikimate 3-phosphate <=> 5-O-(1-Carboxyvinyl)-3-phosphoshikimate. Phosphoenolpyruvate + Shikimate 3-phosphate <=> Orthophosphate + 5-O-(1-Carboxyvinyl)-3-phosphoshikimate (R03460, EC 2.5.1.19). Catalysed by 3-phosphoshikimate 1-carboxyvinyltransferase: BWI17_13665.
7. 5-O-(1-Carboxyvinyl)-3-phosphoshikimate <=> Chorismate. 5-O-(1-Carboxyvinyl)-3-phosphoshikimate <=> Chorismate + Orthophosphate (R01714, EC 4.2.3.5). Catalysed by chorismate synthase: BWI17_19240.

## Reaction sequence 15
1. D-Fructose 6-phosphate <=> D-Glucosamine 6-phosphate. L-Glutamine + D-Fructose 6-phosphate <=> L-Glutamate + D-Glucosamine 6-phosphate (R00768, EC 2.6.1.16). Catalysed by glutamine---fructose-6-phosphate transaminase (isomerizing): BWI17_05430, BWI17_12245.
2. D-Glucosamine 6-phosphate <=> alpha-D-Glucosamine 1-phosphate. alpha-D-Glucosamine 1-phosphate <=> D-Glucosamine 6-phosphate (R02060, EC 5.4.2.10). Catalysed by phosphoglucosamine mutase: BWI17_09940.
3. alpha-D-Glucosamine 1-phosphate <=> N-Acetyl-alpha-D-glucosamine 1-phosphate. Acetyl-CoA + alpha-D-Glucosamine 1-phosphate <=> CoA + N-Acetyl-alpha-D-glucosamine 1-phosphate (R05332, EC 2.3.1.157). Catalysed by bifunctional UDP-N-acetylglucosamine pyrophosphorylase / glucosamine-1-phosphate N-acetyltransferase: BWI17_05400.
4. N-Acetyl-alpha-D-glucosamine 1-phosphate <=> UDP-N-acetyl-alpha-D-glucosamine. UTP + N-Acetyl-alpha-D-glucosamine 1-phosphate <=> Diphosphate + UDP-N-acetyl-alpha-D-glucosamine (R00416, EC 2.7.7.23). Catalysed by bifunctional UDP-N-acetylglucosamine pyrophosphorylase / glucosamine-1-phosphate N-acetyltransferase: BWI17_05400.
5. UDP-N-acetyl-alpha-D-glucosamine <=> UDP-N-acetyl-3-(1-carboxyvinyl)-D-glucosamine. Phosphoenolpyruvate + UDP-N-acetyl-alpha-D-glucosamine <=> UDP-N-acetyl-3-(1-carboxyvinyl)-D-glucosamine + Orthophosphate (R00660, EC 2.5.1.7). Catalysed by UDP-N-acetylglucosamine 1-carboxyvinyltransferase: BWI17_08610.
6. UDP-N-acetyl-3-(1-carboxyvinyl)-D-glucosamine <=> UDP-N-acetylmuramate. UDP-N-acetylmuramate + NAD+ <=> UDP-N-acetyl-3-(1-carboxyvinyl)-D-glucosamine + NADH + H+ (R03191, EC 1.3.1.98). Catalysed by UDP-N-acetylmuramate dehydrogenase: BWI17_01430. Alternatively: UDP-N-acetylmuramate + NADP+ <=> UDP-N-acetyl-3-(1-carboxyvinyl)-D-glucosamine + NADPH + H+ (R03192, EC 1.3.1.98). Catalysed by UDP-N-acetylmuramate dehydrogenase: BWI17_01430.

## Reaction sequence 16
1. Chorismate <=> Anthranilate. Chorismate + Ammonia <=> Anthranilate + Pyruvate + H2O (R00985, EC 4.1.3.27). Catalysed by anthranilate synthase component I: BWI17_03080; anthranilate synthase component II: BWI17_03075. Alternatively: Chorismate + L-Glutamine <=> Anthranilate + Pyruvate + L-Glutamate (R00986, EC 4.1.3.27). Catalysed by anthranilate synthase component I: BWI17_03080; anthranilate synthase component II: BWI17_03075.
2. Anthranilate <=> N-(5-Phospho-D-ribosyl)anthranilate. N-(5-Phospho-D-ribosyl)anthranilate + Diphosphate <=> Anthranilate + 5-Phospho-alpha-D-ribose 1-diphosphate (R01073, EC 2.4.2.18). Catalysed by anthranilate phosphoribosyltransferase: BWI17_03070.
3. N-(5-Phospho-D-ribosyl)anthranilate <=> 1-(2-Carboxyphenylamino)-1-deoxy-D-ribulose 5-phosphate (R03509, EC 5.3.1.24). Catalysed by phosphoribosylanthranilate isomerase: BWI17_18675, BWI17_19100.
4. 1-(2-Carboxyphenylamino)-1-deoxy-D-ribulose 5-phosphate <=> Indoleglycerol phosphate. 1-(2-Carboxyphenylamino)-1-deoxy-D-ribulose 5-phosphate <=> Indoleglycerol phosphate + CO2 + H2O (R03508, EC 4.1.1.48). Catalysed by indole-3-glycerol phosphate synthase: trpC (BWI17_03065).
5. Indoleglycerol phosphate <=> L-Tryptophan. L-Serine + Indoleglycerol phosphate <=> L-Tryptophan + D-Glyceraldehyde 3-phosphate + H2O (R02722, EC 4.2.1.20). Catalysed by tryptophan synthase alpha chain: BWI17_19090; tryptophan synthase beta chain: BWI17_19095.

## Reaction sequence 17
1. Uracil <=> 5,6-Dihydrouracil. 5,6-Dihydrouracil + NAD+ <=> Uracil + NADH + H+ (R00977, EC 1.3.1.1). Catalysed by dihydropyrimidine dehydrogenase (NAD+) subunit PreT: BWI17_07310; dihydropyrimidine dehydrogenase (NAD+) subunit PreA: BWI17_07315.
2. 5,6-Dihydrouracil <=> 3-Ureidopropionate. 5,6-Dihydrouracil + H2O <=> 3-Ureidopropionate (R02269, EC 3.5.2.2). Catalysed by dihydropyrimidinase: BWI17_07325.
3. 3-Ureidopropionate <=> beta-Alanine. 3-Ureidopropionate + H2O <=> beta-Alanine + CO2 + Ammonia (R00905, EC 3.5.1.6). Catalysed by beta-ureidopropionase / N-carbamoyl-L-amino-acid hydrolase: BWI17_07330.
4. New starting compound: Thymine <=> (R)-5,6-Dihydrothymine. (R)-5,6-Dihydrothymine + NAD+ <=> Thymine + NADH + H+ (R11026, EC 1.3.1.1). Catalysed by dihydropyrimidine dehydrogenase (NAD+) subunit PreT: BWI17_07310; dihydropyrimidine dehydrogenase (NAD+) subunit PreA: BWI17_07315.
5. (R)-5,6-Dihydrothymine <=> (R)-3-Ureidoisobutyrate. (R)-5,6-Dihydrothymine + H2O <=> (R)-3-Ureidoisobutyrate (R03055, EC 3.5.2.2). Catalysed by dihydropyrimidinase: BWI17_07325.
6. (R)-3-Ureidoisobutyrate <=> (R)-3-Amino-2-methylpropanoate. (R)-3-Ureidoisobutyrate + H2O <=> (R)-3-Amino-2-methylpropanoate + CO2 + Ammonia (R04666, EC 3.5.1.6). Catalysed by beta-ureidopropionase / N-carbamoyl-L-amino-acid hydrolase: BWI17_07330.

## Reaction sequence 18
1. Glycerone phosphate <=> D-Glyceraldehyde 3-phosphate. D-Glyceraldehyde 3-phosphate <=> Glycerone phosphate (R01015, EC 5.3.1.1). Catalysed by triosephosphate isomerase (TIM): BWI17_09970.
2. D-Glyceraldehyde 3-phosphate <=> 3-Phospho-D-glyceroyl phosphate. D-Glyceraldehyde 3-phosphate + Orthophosphate + NAD+ <=> 3-Phospho-D-glyceroyl phosphate + NADH + H+ (R01061, EC 1.2.1.12). Catalysed by glyceraldehyde 3-phosphate dehydrogenase (phosphorylating): BWI17_08320.
3. 3-Phospho-D-glyceroyl phosphate <=> 3-Phospho-D-glycerate. ATP + 3-Phospho-D-glycerate <=> ADP + 3-Phospho-D-glyceroyl phosphate (R01512, EC 2.7.2.3). Catalysed by phosphoglycerate kinase: BWI17_08310.
4. 3-Phospho-D-glycerate <=> 2-Phospho-D-glycerate. 2-Phospho-D-glycerate <=> 3-Phospho-D-glycerate (R01518, EC 5.4.2.11). Catalysed by 2,3-bisphosphoglycerate-dependent phosphoglycerate mutase: gpmA (BWI17_01185); 2,3-bisphosphoglycerate-dependent phosphoglycerate mutase: BWI17_13875.
5. 2-Phospho-D-glycerate <=> Phosphoenolpyruvate. 2-Phospho-D-glycerate <=> Phosphoenolpyruvate + H2O (R00658, EC 4.2.1.11). Catalysed by enolase 1/2/3: BWI17_10410.
6. Phosphoenolpyruvate <=> Pyruvate. ATP + Pyruvate <=> ADP + Phosphoenolpyruvate (R00200, EC 2.7.1.40). Catalysed by pyruvate kinase: BWI17_08300.

## Reaction sequence 19
1. L-Aspartate <=> 4-Phospho-L-aspartate. Reaction R00480 (BWI17_21080), as in step 1 of reaction sequence 9.
2. 4-Phospho-L-aspartate <=> L-Aspartate 4-semialdehyde. Reaction R02291 (BWI17_19115), as in step 2 of reaction sequence 9.
3. L-Aspartate 4-semialdehyde <=> L-Homoserine. L-Homoserine + NAD+ <=> L-Aspartate 4-semialdehyde + NADH + H+ (R01773, EC 1.1.1.3). Catalysed by homoserine dehydrogenase: BWI17_14955. Alternatively: L-Homoserine + NADP+ <=> L-Aspartate 4-semialdehyde + NADPH + H+ (R01775, EC 1.1.1.3). Catalysed by homoserine dehydrogenase: BWI17_14955.
4. L-Homoserine <=> O-Phospho-L-homoserine. ATP + L-Homoserine <=> ADP + O-Phospho-L-homoserine (R01771, EC 2.7.1.39). Catalysed by homoserine kinase type II: BWI17_04470.
5. O-Phospho-L-homoserine <=> L-Threonine. O-Phospho-L-homoserine + H2O <=> L-Threonine + Orthophosphate (R01466, EC 4.2.3.1). Catalysed by threonine synthase: BWI17_14970.

## Reaction sequence 20
1. UDP <=> dUDP. Reaction R02018 (BWI17_06435, BWI17_10980, BWI17_11000), as in step 7 of reaction sequence 11.
2. dUDP <=> dUTP. Reaction R02331 (BWI17_12695), as in step 8 of reaction sequence 11.
3. dUTP <=> dUMP. dUTP + H2O <=> dUMP + Diphosphate (R02100, EC 3.6.1.23). Catalysed by dUTP diphosphatase: BWI17_00405.
4. dUMP <=> dTMP. dUMP + 5,10-Methylenetetrahydrofolate <=> Dihydrofolate + dTMP (R02101, EC 2.1.1.45). Catalysed by thymidylate synthase: BWI17_20165.
5. dTMP <=> dTDP. ATP + dTMP <=> ADP + dTDP (R02094, EC 2.7.4.9). Catalysed by dTMP kinase: BWI17_15910.
6. dTDP <=> dTTP. ATP + dTDP <=> ADP + dTTP (R02093, EC 2.7.4.6). Catalysed by nucleoside-diphosphate kinase: BWI17_12695.

## Reaction sequence 21 (genes listed for only part of it)
1. AMP <=> IMP. Reaction R00181. No gene is listed for this step.
2. IMP <=> Inosine. IMP + H2O <=> Inosine + Orthophosphate (R01126, EC 3.1.3.5). Catalysed by 5'-nucleotidase: BWI17_15550; 5'/3'-nucleotidase: BWI17_14855.
3. From the substrate of step 1: AMP <=> Adenosine. AMP + H2O <=> Adenosine + Orthophosphate (R00183, EC 3.1.3.5). Catalysed by 5'-nucleotidase: BWI17_15550; 5'/3'-nucleotidase: BWI17_14855.
4. Adenosine <=> Inosine. Adenosine + H2O <=> Inosine + Ammonia (R01560, EC 3.5.4.4). Catalysed by adenosine deaminase: BWI17_15610; purine-nucleoside/S-methyl-5'-thioadenosine phosphorylase / adenosine deaminase: BWI17_14105.
5. Inosine <=> Hypoxanthine. Inosine + Orthophosphate <=> Hypoxanthine + alpha-D-Ribose 1-phosphate (R01863, EC 2.4.2.1). Catalysed by purine-nucleoside phosphorylase: BWI17_15575; purine-nucleoside/S-methyl-5'-thioadenosine phosphorylase / adenosine deaminase: BWI17_14105.
6. Hypoxanthine <=> Xanthine. Hypoxanthine + NAD+ + H2O <=> Xanthine + NADH + H+ (R01768, EC 1.17.1.4). Catalysed by xanthine dehydrogenase small subunit: BWI17_15635; xanthine dehydrogenase large subunit: BWI17_15630.
7. Xanthine <=> Urate. Xanthine + NAD+ + H2O <=> Urate + NADH + H+ (R02103, EC 1.17.1.4). Catalysed by xanthine dehydrogenase small subunit: BWI17_15635; xanthine dehydrogenase large subunit: BWI17_15630.

## Reaction sequence 22
1. Ammonia <=> L-Glutamine. ATP + L-Glutamate + Ammonia <=> ADP + Orthophosphate + L-Glutamine (R00253, EC 6.3.1.2). Catalysed by glutamine synthetase: BWI17_20760.
2. L-Glutamine <=> Carbamoyl phosphate. 2 ATP + L-Glutamine + HCO3- + H2O <=> 2 ADP + Orthophosphate + L-Glutamate + Carbamoyl phosphate (R00575, EC 6.3.5.5). Catalysed by carbamoyl-phosphate synthase large subunit: carB (BWI17_09910); carbamoyl-phosphate synthase small subunit: BWI17_09905.
3. Carbamoyl phosphate <=> L-Citrulline. Carbamoyl phosphate + L-Ornithine <=> Orthophosphate + L-Citrulline (R01398, EC 2.1.3.3). Catalysed by ornithine carbamoyltransferase: BWI17_08480.
4. L-Citrulline <=> N-(L-Arginino)succinate. ATP + L-Citrulline + L-Aspartate <=> AMP + Diphosphate + N-(L-Arginino)succinate (R01954, EC 6.3.4.5). Catalysed by argininosuccinate synthase: BWI17_08490.
5. N-(L-Arginino)succinate <=> L-Arginine. N-(L-Arginino)succinate <=> Fumarate + L-Arginine (R01086, EC 4.3.2.1). Catalysed by argininosuccinate lyase: BWI17_06050, BWI17_11170.
6. L-Arginine <=> CO2 + Ammonia. L-Arginine + 2 H2O <=> L-Ornithine + CO2 + 2 Ammonia (R13308, EC 3.5.3.27). Catalysed by arginine dihydrolase: BWI17_19060.

## Reaction sequence 23
1. L-Glutamate <=> N-Acetyl-L-glutamate. Acetyl-CoA + L-Glutamate <=> CoA + N-Acetyl-L-glutamate (R00259, EC 2.3.1.1). Catalysed by glutamate N-acetyltransferase / amino-acid N-acetyltransferase: BWI17_01345; amino-acid N-acetyltransferase: BWI17_08365.
2. N-Acetyl-L-glutamate <=> N-Acetyl-L-glutamate 5-phosphate. ATP + N-Acetyl-L-glutamate <=> ADP + N-Acetyl-L-glutamate 5-phosphate (R02649, EC 2.7.2.8). Catalysed by acetylglutamate kinase: BWI17_09030.
3. N-Acetyl-L-glutamate 5-phosphate <=> N-Acetyl-L-glutamate 5-semialdehyde. N-Acetyl-L-glutamate 5-semialdehyde + Orthophosphate + NADP+ <=> N-Acetyl-L-glutamate 5-phosphate + NADPH + H+ (R03443, EC 1.2.1.38). Catalysed by N-acetyl-gamma-glutamyl-phosphate reductase: BWI17_03030.
4. N-Acetyl-L-glutamate 5-semialdehyde <=> N-Acetylornithine. N-Acetylornithine + 2-Oxoglutarate <=> N-Acetyl-L-glutamate 5-semialdehyde + L-Glutamate (R02283, EC 2.6.1.11). Catalysed by acetylornithine/N-succinyldiaminopimelate aminotransferase: BWI17_08475.
5. N-Acetylornithine <=> L-Ornithine. N-Acetylornithine + L-Glutamate <=> L-Ornithine + N-Acetyl-L-glutamate (R02282, EC 2.3.1.35). Catalysed by glutamate N-acetyltransferase / amino-acid N-acetyltransferase: BWI17_01345.

## Reaction sequence 24
1. IMP <=> Xanthosine 5'-phosphate. IMP + NAD+ + H2O <=> Xanthosine 5'-phosphate + NADH + H+ (R01130, EC 1.1.1.205). Catalysed by IMP dehydrogenase: BWI17_20045.
2. Xanthosine 5'-phosphate <=> GMP. ATP + Xanthosine 5'-phosphate + Ammonia <=> AMP + Diphosphate + GMP (R01230, EC 6.3.5.2). Catalysed by GMP synthase (glutamine-hydrolysing): BWI17_20040. Alternatively: ATP + Xanthosine 5'-phosphate + L-Glutamine + H2O <=> AMP + Diphosphate + GMP + L-Glutamate (R01231, EC 6.3.5.2). Catalysed by GMP synthase (glutamine-hydrolysing): BWI17_20040.
3. GMP <=> GDP. ATP + GMP <=> ADP + GDP (R00332, EC 2.7.4.8). Catalysed by guanylate kinase: BWI17_04815.
4. GDP <=> GTP. ATP + GDP <=> ADP + GTP (R00330, EC 2.7.4.6). Catalysed by nucleoside-diphosphate kinase: BWI17_12695.

## Reaction sequence 25
1. UMP <=> UDP. ATP + UMP <=> ADP + UDP (R00158, EC 2.7.4.22). Catalysed by uridylate kinase: BWI17_22085.
2. UDP <=> UTP. ATP + UDP <=> ADP + UTP (R00156, EC 2.7.4.6). Catalysed by nucleoside-diphosphate kinase: BWI17_12695.
3. UTP <=> CTP. ATP + UTP + Ammonia <=> ADP + Orthophosphate + CTP (R00571, EC 6.3.4.2). Catalysed by CTP synthase: pyrG (BWI17_10250). Alternatively: ATP + UTP + L-Glutamine + H2O <=> ADP + Orthophosphate + CTP + L-Glutamate (R00573, EC 6.3.4.2). Catalysed by CTP synthase: pyrG.
4. CTP <=> CDP. ATP + CDP <=> ADP + CTP (R00570, EC 2.7.4.6). Catalysed by nucleoside-diphosphate kinase: BWI17_12695.

## Reaction sequence 26
1. Sedoheptulose 7-phosphate <=> D-glycero-beta-D-manno-Heptose 7-phosphate (R05645, EC 5.3.1.28). Catalysed by D-sedoheptulose 7-phosphate isomerase: BWI17_01600.
2. D-glycero-beta-D-manno-Heptose 7-phosphate <=> D-glycero-beta-D-manno-Heptose 1,7-bisphosphate. ATP + D-glycero-beta-D-manno-Heptose 7-phosphate <=> ADP + D-glycero-beta-D-manno-Heptose 1,7-bisphosphate (R05646, EC 2.7.1.167). Catalysed by D-glycero-beta-D-manno-heptose-7-phosphate kinase: BWI17_13705.
3. D-glycero-beta-D-manno-Heptose 1,7-bisphosphate <=> D-glycero-beta-D-manno-Heptose 1-phosphate. D-glycero-beta-D-manno-Heptose 1,7-bisphosphate + H2O <=> D-glycero-beta-D-manno-Heptose 1-phosphate + Orthophosphate (R05647, EC 3.1.3.82). Catalysed by D-glycero-D-manno-heptose 1,7-bisphosphate phosphatase: BWI17_03180.
4. D-glycero-beta-D-manno-Heptose 1-phosphate <=> ADP-D-glycero-beta-D-manno-heptose. ATP + D-glycero-beta-D-manno-Heptose 1-phosphate <=> Diphosphate + ADP-D-glycero-beta-D-manno-heptose (R05644, EC 2.7.7.70). Catalysed by D-glycero-beta-D-manno-heptose 1-phosphate adenylyltransferase: BWI17_01655.
5. ADP-D-glycero-beta-D-manno-heptose <=> ADP-L-glycero-beta-D-manno-heptose (R05176, EC 5.1.3.20). Catalysed by ADP-L-glycero-D-manno-heptose 6-epimerase: BWI17_13710.

## Reaction sequence 27
1. L-Histidine <=> Urocanate. L-Histidine <=> Urocanate + Ammonia (R01168, EC 4.3.1.3). Catalysed by histidine ammonia-lyase: BWI17_18665.
2. Urocanate <=> 4-Imidazolone-5-propanoate. 4-Imidazolone-5-propanoate <=> Urocanate + H2O (R02914, EC 4.2.1.49). Catalysed by urocanate hydratase: BWI17_18765.
3. 4-Imidazolone-5-propanoate <=> N-Formimino-L-glutamate. 4-Imidazolone-5-propanoate + H2O <=> N-Formimino-L-glutamate (R02288, EC 3.5.2.7). Catalysed by imidazolonepropionase: BWI17_18790.
4. N-Formimino-L-glutamate <=> N-Formyl-L-glutamate. N-Formimino-L-glutamate + H2O <=> N-Formyl-L-glutamate + Ammonia (R02286, EC 3.5.3.13). Catalysed by formimidoylglutamate deiminase: BWI17_18795.
5. N-Formyl-L-glutamate <=> L-Glutamate. N-Formyl-L-glutamate + H2O <=> Formate + L-Glutamate (R00525, EC 3.5.1.68). Catalysed by N-formylglutamate deformylase: BWI17_18770.

## Reaction sequence 28
1. Pantothenate <=> D-4'-Phosphopantothenate. ATP + Pantothenate <=> ADP + D-4'-Phosphopantothenate (R03018, EC 2.7.1.33). Catalysed by type III pantothenate kinase: BWI17_01700.
2. D-4'-Phosphopantothenate <=> (R)-4'-Phosphopantothenoyl-L-cysteine. CTP + D-4'-Phosphopantothenate + L-Cysteine <=> CMP + Diphosphate + (R)-4'-Phosphopantothenoyl-L-cysteine (R04231, EC 6.3.2.5). Catalysed by phosphopantothenoylcysteine decarboxylase / phosphopantothenate---cysteine ligase: BWI17_00400.
3. (R)-4'-Phosphopantothenoyl-L-cysteine <=> Pantetheine 4'-phosphate. (R)-4'-Phosphopantothenoyl-L-cysteine <=> Pantetheine 4'-phosphate + CO2 (R03269, EC 4.1.1.36). Catalysed by phosphopantothenoylcysteine decarboxylase / phosphopantothenate---cysteine ligase: BWI17_00400.
4. Pantetheine 4'-phosphate <=> Dephospho-CoA. ATP + Pantetheine 4'-phosphate <=> Diphosphate + Dephospho-CoA (R03035, EC 2.7.7.3). Catalysed by pantetheine-phosphate adenylyltransferase: BWI17_03320.
5. Dephospho-CoA <=> CoA. ATP + Dephospho-CoA <=> ADP + CoA (R00130, EC 2.7.1.24). Catalysed by dephospho-CoA kinase: BWI17_03415.

## Reaction sequence 29
1. Pimeloyl-[acyl-carrier protein] <=> 8-Amino-7-oxononanoate. Pimeloyl-[acyl-carrier protein] + L-Alanine <=> 8-Amino-7-oxononanoate + Acyl-carrier protein + CO2 (R10124, EC 2.3.1.47). Catalysed by 8-amino-7-oxononanoate synthase: BWI17_01270.
2. New starting compound: Pimeloyl-CoA <=> 8-Amino-7-oxononanoate. Pimeloyl-CoA + L-Alanine <=> 8-Amino-7-oxononanoate + CoA + CO2 (R03210, EC 2.3.1.47). Catalysed by 8-amino-7-oxononanoate synthase: BWI17_01270.
3. 8-Amino-7-oxononanoate <=> 7,8-Diaminononanoate. S-Adenosyl-L-methionine + 8-Amino-7-oxononanoate <=> S-Adenosyl-4-methylthio-2-oxobutanoate + 7,8-Diaminononanoate (R03231, EC 2.6.1.62). Catalysed by adenosylmethionine---8-amino-7-oxononanoate aminotransferase: BWI17_06720.
4. 7,8-Diaminononanoate <=> Dethiobiotin. ATP + 7,8-Diaminononanoate + CO2 <=> ADP + Orthophosphate + Dethiobiotin (R03182, EC 6.3.3.3). Catalysed by dethiobiotin synthetase: BWI17_01285.
5. Dethiobiotin <=> Biotin. Dethiobiotin + Sulfur donor + 2 S-Adenosyl-L-methionine + 2 e- + 2 H+ <=> Biotin + 2 L-Methionine + 2 5'-Deoxyadenosine (R01078, EC 2.8.1.6). Catalysed by biotin synthase: BWI17_01265.

## Reaction sequence 30
1. GTP <=> (8S)-3',8-Cyclo-7,8-dihydroguanosine 5'-triphosphate. GTP + S-Adenosyl-L-methionine + Reduced acceptor <=> (8S)-3',8-Cyclo-7,8-dihydroguanosine 5'-triphosphate + 5'-Deoxyadenosine + L-Methionine + Acceptor (R09394, EC 4.1.99.22). Catalysed by GTP 3',8-cyclase: BWI17_13400.
2. (8S)-3',8-Cyclo-7,8-dihydroguanosine 5'-triphosphate <=> Precursor Z. (8S)-3',8-Cyclo-7,8-dihydroguanosine 5'-triphosphate + H2O <=> Precursor Z + Diphosphate (R11372, EC 4.6.1.17). Catalysed by cyclic pyranopterin monophosphate synthase: BWI17_19695.

The pathway described above: Metabolic pathways - Betaproteobacteria bacterium GR16-43
KEGG pathway beba01100
